Phenylpropanoid biosynthesis in Sphingobium sp. SYK-6
Subsystem of Path2Models BMID000000140477, a genome-scale metabolic model of Sphingobium sp. SYK-6. It holds 4 reactions and 2 genes.
The model assigns no subsystems; reactions are grouped by the KEGG pathway of their KEGG reaction, so a group may be only a fragment of its pathway. Arrows are two-way because the pipeline did not curate directions.

reaction | equation | compartment | EC | gene rule | PMID
Donor:hydrogen-peroxide oxidoreductase | 4-hydroxycinnamyl alcohol ⇌ p-hydroxyphenyl lignin | intracellular | 1.11.1.21, 1.11.1.7 | SLG_25520 | -
Donor:hydrogen-peroxide oxidoreductase | coniferol ⇌ guaiacyl lignin | intracellular | 1.11.1.21, 1.11.1.7 | SLG_25520 | -
Donor:hydrogen-peroxide oxidoreductase | sinapyl alcohol ⇌ syringal lignin | intracellular | 1.11.1.21, 1.11.1.7 | SLG_25520 | -
Ferulate:CoA ligase (AMP-forming) | diphosphate(3-) + AMP + feruloyl-CoA ⇌ CoA + ATP + ferulate | intracellular | 6.2.1.12, 6.2.1.34 | MetaCyc_GI2Q_2541_MONOMER | -